Pathway: Metabolic pathways - Peribacillus simplex (part 3 of 8)
KEGG pathway bsj01100
Organism: Peribacillus simplex (Prokaryotes > Bacteria > Bacilli > Peribacillus)
Projected from a reference pathway through KEGG orthologs, so not all of it need apply to this organism.

## Heme biosynthesis, bacteria, glutamyl-tRNA => coproporphyrin III => heme (module M00926, complete in this genome)
8. Coproporphyrin III <=> Fe-coproporphyrin III. Fe-coproporphyrin III + 2 H+ <=> Coproporphyrin III + Fe2+ (R11329, EC 4.99.1.9). Catalysed by protoporphyrin/coproporphyrin ferrochelatase: UP17_05630.
9. Fe-coproporphyrin III <=> Heme. Fe-coproporphyrin III + 2 Hydrogen peroxide <=> Heme + 2 CO2 + 4 H2O (R11522, EC 1.3.98.5). Catalysed by hydrogen peroxide-dependent heme synthase: UP17_24425.

## Deoxyribonucleotide biosynthesis, ADP/GDP/CDP/UDP => dATP/dGTP/dCTP/dUTP (module M00053, complete in this genome)
1. ADP <=> dADP. dADP + Thioredoxin disulfide + H2O <=> Thioredoxin + ADP (R02017, EC 1.17.4.1). Catalysed by ribonucleoside-diphosphate reductase alpha chain: UP17_05060, UP17_16200; ribonucleoside-diphosphate reductase beta chain: UP17_05055, UP17_13055.
2. dADP <=> dATP. ATP + dADP <=> ADP + dATP (R01137, EC 2.7.4.6). Catalysed by nucleoside-diphosphate kinase: UP17_15395.
3. New starting compound: GDP <=> dGDP. dGDP + Thioredoxin disulfide + H2O <=> GDP + Thioredoxin (R02019, EC 1.17.4.1). Catalysed by ribonucleoside-diphosphate reductase alpha chain: UP17_05060, UP17_16200; ribonucleoside-diphosphate reductase beta chain: UP17_05055, UP17_13055.
4. dGDP <=> dGTP. ATP + dGDP <=> ADP + dGTP (R01857, EC 2.7.4.6). Catalysed by nucleoside-diphosphate kinase: UP17_15395.
5. New starting compound: CDP <=> dCDP. dCDP + Thioredoxin disulfide + H2O <=> Thioredoxin + CDP (R02024, EC 1.17.4.1). Catalysed by ribonucleoside-diphosphate reductase alpha chain: UP17_05060, UP17_16200; ribonucleoside-diphosphate reductase beta chain: UP17_05055, UP17_13055.
6. dCDP <=> dCTP. ATP + dCDP <=> ADP + dCTP (R02326, EC 2.7.4.6). Catalysed by nucleoside-diphosphate kinase: UP17_15395.
7. New starting compound: UDP <=> dUDP. dUDP + Thioredoxin disulfide + H2O <=> Thioredoxin + UDP (R02018, EC 1.17.4.1). Catalysed by ribonucleoside-diphosphate reductase alpha chain: UP17_05060, UP17_16200; ribonucleoside-diphosphate reductase beta chain: UP17_05055, UP17_13055.
8. dUDP <=> dUTP. ATP + dUDP <=> ADP + dUTP (R02331, EC 2.7.4.6). Catalysed by nucleoside-diphosphate kinase: UP17_15395.

## Siroheme biosynthesis, glutamyl-tRNA => siroheme (module M00846, complete in this genome)
1. L-Glutamyl-tRNA(Glu) <=> (S)-4-Amino-5-oxopentanoate. Reaction R04109 (UP17_17670), as in step 1 of module M00926.
2. (S)-4-Amino-5-oxopentanoate <=> 5-Aminolevulinate. Reaction R02272 (UP17_03865, UP17_17645), as in step 2 of module M00926.
3. 5-Aminolevulinate <=> Porphobilinogen. Reaction R00036 (UP17_17650), as in step 3 of module M00926.
4. Porphobilinogen <=> Hydroxymethylbilane. Reaction R00084 (UP17_17660), as in step 4 of module M00926.
5. Hydroxymethylbilane <=> Uroporphyrinogen III. Reaction R03165 (UP17_17655, UP17_18635, UP17_18630), as in step 5 of module M00926.
6. Uroporphyrinogen III <=> Precorrin 2. 2 S-Adenosyl-L-methionine + Uroporphyrinogen III <=> 2 S-Adenosyl-L-homocysteine + Precorrin 2 (R03194, EC 2.1.1.107). Catalysed by uroporphyrin-III C-methyltransferase: UP17_12940; uroporphyrinogen III methyltransferase / synthase: UP17_18630.
7. Precorrin 2 <=> Sirohydrochlorin. Precorrin 2 + NAD+ <=> Sirohydrochlorin + NADH + H+ (R03947, EC 1.3.1.76). Catalysed by precorrin-2 dehydrogenase: UP17_12930.
8. Sirohydrochlorin <=> Siroheme. Siroheme + 2 H+ <=> Fe2+ + Sirohydrochlorin (R02864, EC 4.99.1.4). Catalysed by sirohydrochlorin ferrochelatase: UP17_12935.

## PreQ1 biosynthesis, GTP => 7-Aminomethyl-7-deazaguanine (module M00988, complete in this genome)
1. GTP <=> Formamidopyrimidine nucleoside triphosphate. Reaction R00428 (UP17_15420), as in step 1 of module M00126.
2. Formamidopyrimidine nucleoside triphosphate <=> 2,5-Diaminopyrimidine nucleoside triphosphate. Reaction R05046 (UP17_15420), as in step 2 of module M00126.
3. 2,5-Diaminopyrimidine nucleoside triphosphate <=> 2,5-Diamino-6-(5'-triphosphoryl-3',4'-trihydroxy-2'-oxopentyl)-amino-4-oxopyrimidine. Reaction R05048 (UP17_15420), as in step 3 of module M00126.
4. 2,5-Diamino-6-(5'-triphosphoryl-3',4'-trihydroxy-2'-oxopentyl)-amino-4-oxopyrimidine <=> 7,8-Dihydroneopterin 3'-triphosphate. Reaction R04639 (UP17_15420), as in step 4 of module M00126.
5. 7,8-Dihydroneopterin 3'-triphosphate <=> 6-Carboxy-5,6,7,8-tetrahydropterin. 7,8-Dihydroneopterin 3'-triphosphate + H2O <=> 6-Carboxy-5,6,7,8-tetrahydropterin + Acetaldehyde + Triphosphate (R09959, EC 4.1.2.50). Catalysed by 6-pyruvoyltetrahydropterin/6-carboxytetrahydropterin synthase: UP17_18915.
6. 6-Carboxy-5,6,7,8-tetrahydropterin <=> 7-Carboxy-7-carbaguanine. 6-Carboxy-5,6,7,8-tetrahydropterin <=> 7-Carboxy-7-carbaguanine + Ammonia (R10002, EC 4.3.99.3). Catalysed by 7-carboxy-7-deazaguanine synthase: UP17_18910.
7. 7-Carboxy-7-carbaguanine <=> 7-Cyano-7-carbaguanine. 2 ATP + Ammonia + 7-Carboxy-7-carbaguanine <=> 2 AMP + 2 Diphosphate + 7-Cyano-7-carbaguanine (R09978, EC 6.3.4.20). Catalysed by 7-cyano-7-deazaguanine synthase: UP17_18920.
8. 7-Cyano-7-carbaguanine <=> 7-Aminomethyl-7-carbaguanine. 7-Aminomethyl-7-carbaguanine + 2 NADP+ <=> 7-Cyano-7-carbaguanine + 2 NADPH + 2 H+ (R07605, EC 1.7.1.13). Catalysed by 7-cyano-7-deazaguanine reductase: UP17_02435.

## Shikimate pathway, phosphoenolpyruvate + erythrose-4P => chorismate (module M00022, complete in this genome)
1. Phosphoenolpyruvate + D-Erythrose 4-phosphate <=> 2-Dehydro-3-deoxy-D-arabino-heptonate 7-phosphate. Phosphoenolpyruvate + D-Erythrose 4-phosphate + H2O <=> 2-Dehydro-3-deoxy-D-arabino-heptonate 7-phosphate + Orthophosphate (R01826, EC 2.5.1.54). Catalysed by 3-deoxy-7-phosphoheptulonate synthase / chorismate mutase: UP17_18465.
2. 2-Dehydro-3-deoxy-D-arabino-heptonate 7-phosphate <=> 3-Dehydroquinate. 2-Dehydro-3-deoxy-D-arabino-heptonate 7-phosphate <=> 3-Dehydroquinate + Orthophosphate (R03083, EC 4.2.3.4). Catalysed by 3-dehydroquinate synthase: UP17_15380.
3. 3-Dehydroquinate <=> 3-Dehydroshikimate. 3-Dehydroquinate <=> 3-Dehydroshikimate + H2O (R03084, EC 4.2.1.10). Catalysed by 3-dehydroquinate dehydratase II: UP17_16165.
4. 3-Dehydroshikimate <=> Shikimate. Shikimate + NADP+ <=> 3-Dehydroshikimate + NADPH + H+ (R02413, EC 1.1.1.25). Catalysed by shikimate dehydrogenase: UP17_16870.
5. Shikimate <=> Shikimate 3-phosphate. ATP + Shikimate <=> ADP + Shikimate 3-phosphate (R02412, EC 2.7.1.71). Catalysed by shikimate kinase: UP17_01925.
6. Shikimate 3-phosphate <=> 5-O-(1-Carboxyvinyl)-3-phosphoshikimate. Phosphoenolpyruvate + Shikimate 3-phosphate <=> Orthophosphate + 5-O-(1-Carboxyvinyl)-3-phosphoshikimate (R03460, EC 2.5.1.19). Catalysed by 3-phosphoshikimate 1-carboxyvinyltransferase: UP17_15360.
7. 5-O-(1-Carboxyvinyl)-3-phosphoshikimate <=> Chorismate. 5-O-(1-Carboxyvinyl)-3-phosphoshikimate <=> Chorismate + Orthophosphate (R01714, EC 4.2.3.5). Catalysed by chorismate synthase: UP17_15385.

## NAD biosynthesis, aspartate => quinolinate => NAD (module M00115, complete in this genome)
1. L-Aspartate <=> Iminoaspartate. L-Aspartate + Oxygen <=> Iminoaspartate + Hydrogen peroxide (R00481, EC 1.4.3.16). Catalysed by L-aspartate oxidase: UP17_17480. Alternatively: L-Aspartate + NAD+ <=> Iminoaspartate + NADH + H+ (R07410, EC 1.4.1.21). Catalysed by aspartate dehydrogenase: UP17_10930. Alternatively: L-Aspartate + NADP+ <=> Iminoaspartate + NADPH + H+ (R07407, EC 1.4.1.21). Catalysed by aspartate dehydrogenase: UP17_10930.
2. Iminoaspartate <=> Quinolinate. Quinolinate + 2 H2O + Orthophosphate <=> Iminoaspartate + Glycerone phosphate (R04292, EC 2.5.1.72). Catalysed by quinolinate synthase: UP17_17470.
3. Quinolinate <=> Nicotinate D-ribonucleotide. Nicotinate D-ribonucleotide + Diphosphate + CO2 <=> Quinolinate + 5-Phospho-alpha-D-ribose 1-diphosphate (R03348, EC 2.4.2.19). Catalysed by nicotinate-nucleotide pyrophosphorylase (carboxylating): UP17_17475.
4. Nicotinate D-ribonucleotide <=> Deamino-NAD+. ATP + Nicotinate D-ribonucleotide <=> Diphosphate + Deamino-NAD+ (R03005, EC 2.7.7.18). Catalysed by nicotinate-nucleotide adenylyltransferase: UP17_06335, UP17_16860.
5. Deamino-NAD+ <=> NAD+. ATP + Deamino-NAD+ + Ammonia <=> AMP + Diphosphate + NAD+ (R00189, EC 6.3.1.5). Catalysed by NAD+ synthase: UP17_11140.

## UDP-MurNAc biosynthesis, Fru-6P => UDP-MurNAc (module M00995, complete in this genome)
1. D-Fructose 6-phosphate <=> D-Glucosamine 6-phosphate. L-Glutamine + D-Fructose 6-phosphate <=> L-Glutamate + D-Glucosamine 6-phosphate (R00768, EC 2.6.1.16). Catalysed by glutamine---fructose-6-phosphate transaminase (isomerizing): UP17_00995.
2. D-Glucosamine 6-phosphate <=> alpha-D-Glucosamine 1-phosphate. alpha-D-Glucosamine 1-phosphate <=> D-Glucosamine 6-phosphate (R02060, EC 5.4.2.10). Catalysed by phosphoglucosamine mutase: UP17_00990.
3. alpha-D-Glucosamine 1-phosphate <=> N-Acetyl-alpha-D-glucosamine 1-phosphate. Acetyl-CoA + alpha-D-Glucosamine 1-phosphate <=> CoA + N-Acetyl-alpha-D-glucosamine 1-phosphate (R05332, EC 2.3.1.157). Catalysed by bifunctional UDP-N-acetylglucosamine pyrophosphorylase / glucosamine-1-phosphate N-acetyltransferase: glmU (UP17_00290).
4. N-Acetyl-alpha-D-glucosamine 1-phosphate <=> UDP-N-acetyl-alpha-D-glucosamine. UTP + N-Acetyl-alpha-D-glucosamine 1-phosphate <=> Diphosphate + UDP-N-acetyl-alpha-D-glucosamine (R00416, EC 2.7.7.23). Catalysed by bifunctional UDP-N-acetylglucosamine pyrophosphorylase / glucosamine-1-phosphate N-acetyltransferase: glmU.
5. UDP-N-acetyl-alpha-D-glucosamine <=> UDP-N-acetyl-3-(1-carboxyvinyl)-D-glucosamine. Phosphoenolpyruvate + UDP-N-acetyl-alpha-D-glucosamine <=> UDP-N-acetyl-3-(1-carboxyvinyl)-D-glucosamine + Orthophosphate (R00660, EC 2.5.1.7). Catalysed by UDP-N-acetylglucosamine 1-carboxyvinyltransferase: UP17_24070, UP17_24275.
6. UDP-N-acetyl-3-(1-carboxyvinyl)-D-glucosamine <=> UDP-N-acetylmuramate. UDP-N-acetylmuramate + NAD+ <=> UDP-N-acetyl-3-(1-carboxyvinyl)-D-glucosamine + NADH + H+ (R03191, EC 1.3.1.98). Catalysed by UDP-N-acetylmuramate dehydrogenase: UP17_07320. Alternatively: UDP-N-acetylmuramate + NADP+ <=> UDP-N-acetyl-3-(1-carboxyvinyl)-D-glucosamine + NADPH + H+ (R03192, EC 1.3.1.98). Catalysed by UDP-N-acetylmuramate dehydrogenase: UP17_07320.

## Tryptophan biosynthesis, chorismate => tryptophan (module M00023, complete in this genome)
1. Chorismate <=> Anthranilate. Chorismate + Ammonia <=> Anthranilate + Pyruvate + H2O (R00985, EC 4.1.3.27). Catalysed by anthranilate synthase component I: UP17_07005; anthranilate synthase component II: UP17_07010. Alternatively: Chorismate + L-Glutamine <=> Anthranilate + Pyruvate + L-Glutamate (R00986, EC 4.1.3.27). Catalysed by anthranilate synthase component I: UP17_07005; anthranilate synthase component II: UP17_07010.
2. Anthranilate <=> N-(5-Phospho-D-ribosyl)anthranilate. N-(5-Phospho-D-ribosyl)anthranilate + Diphosphate <=> Anthranilate + 5-Phospho-alpha-D-ribose 1-diphosphate (R01073, EC 2.4.2.18). Catalysed by anthranilate phosphoribosyltransferase: UP17_07015.
3. N-(5-Phospho-D-ribosyl)anthranilate <=> 1-(2-Carboxyphenylamino)-1-deoxy-D-ribulose 5-phosphate (R03509, EC 5.3.1.24). Catalysed by phosphoribosylanthranilate isomerase: UP17_07025.
4. 1-(2-Carboxyphenylamino)-1-deoxy-D-ribulose 5-phosphate <=> Indoleglycerol phosphate. 1-(2-Carboxyphenylamino)-1-deoxy-D-ribulose 5-phosphate <=> Indoleglycerol phosphate + CO2 + H2O (R03508, EC 4.1.1.48). Catalysed by indole-3-glycerol phosphate synthase: UP17_07020.
5. Indoleglycerol phosphate <=> L-Tryptophan. L-Serine + Indoleglycerol phosphate <=> L-Tryptophan + D-Glyceraldehyde 3-phosphate + H2O (R02722, EC 4.2.1.20). Catalysed by tryptophan synthase alpha chain: UP17_07035; tryptophan synthase beta chain: UP17_05715, UP17_07030.

## Ornithine biosynthesis, glutamate => ornithine (module M00028, complete in this genome)
1. L-Glutamate <=> N-Acetyl-L-glutamate. Acetyl-CoA + L-Glutamate <=> CoA + N-Acetyl-L-glutamate (R00259, EC 2.3.1.1). Catalysed by glutamate N-acetyltransferase / amino-acid N-acetyltransferase: UP17_05865; N-acetylglutamate synthase: UP17_17915.
2. N-Acetyl-L-glutamate <=> N-Acetyl-L-glutamate 5-phosphate. ATP + N-Acetyl-L-glutamate <=> ADP + N-Acetyl-L-glutamate 5-phosphate (R02649, EC 2.7.2.8). Catalysed by acetylglutamate kinase: UP17_05870.
3. N-Acetyl-L-glutamate 5-phosphate <=> N-Acetyl-L-glutamate 5-semialdehyde. N-Acetyl-L-glutamate 5-semialdehyde + Orthophosphate + NADP+ <=> N-Acetyl-L-glutamate 5-phosphate + NADPH + H+ (R03443, EC 1.2.1.38). Catalysed by N-acetyl-gamma-glutamyl-phosphate reductase: UP17_05860.
4. N-Acetyl-L-glutamate 5-semialdehyde <=> N-Acetylornithine. N-Acetylornithine + 2-Oxoglutarate <=> N-Acetyl-L-glutamate 5-semialdehyde + L-Glutamate (R02283, EC 2.6.1.11). Catalysed by acetylornithine/N-succinyldiaminopimelate aminotransferase: UP17_05875.
5. N-Acetylornithine <=> L-Ornithine. N-Acetylornithine + H2O <=> Acetate + L-Ornithine (R00669, EC 3.5.1.16). Catalysed by acetylornithine deacetylase: UP17_14275. Alternatively: N-Acetylornithine + L-Glutamate <=> L-Ornithine + N-Acetyl-L-glutamate (R02282, EC 2.3.1.35). Catalysed by glutamate N-acetyltransferase / amino-acid N-acetyltransferase: UP17_05865.

## Pyrimidine degradation, uracil => beta-alanine, thymine => 3-aminoisobutanoate (module M00046, complete in this genome)
1. Uracil <=> 5,6-Dihydrouracil. 5,6-Dihydrouracil + NAD+ <=> Uracil + NADH + H+ (R00977, EC 1.3.1.1). Catalysed by dihydropyrimidine dehydrogenase (NAD+) subunit PreT: UP17_01065; dihydropyrimidine dehydrogenase (NAD+) subunit PreA: UP17_01070.
2. 5,6-Dihydrouracil <=> 3-Ureidopropionate. 5,6-Dihydrouracil + H2O <=> 3-Ureidopropionate (R02269, EC 3.5.2.2). Catalysed by dihydropyrimidinase: UP17_01075.
3. 3-Ureidopropionate <=> beta-Alanine. 3-Ureidopropionate + H2O <=> beta-Alanine + CO2 + Ammonia (R00905, EC 3.5.1.6). Catalysed by beta-ureidopropionase / N-carbamoyl-L-amino-acid hydrolase: UP17_11690.
4. New starting compound: Thymine <=> (R)-5,6-Dihydrothymine. (R)-5,6-Dihydrothymine + NAD+ <=> Thymine + NADH + H+ (R11026, EC 1.3.1.1). Catalysed by dihydropyrimidine dehydrogenase (NAD+) subunit PreT: UP17_01065; dihydropyrimidine dehydrogenase (NAD+) subunit PreA: UP17_01070.
5. (R)-5,6-Dihydrothymine <=> (R)-3-Ureidoisobutyrate. (R)-5,6-Dihydrothymine + H2O <=> (R)-3-Ureidoisobutyrate (R03055, EC 3.5.2.2). Catalysed by dihydropyrimidinase: UP17_01075.
6. (R)-3-Ureidoisobutyrate <=> (R)-3-Amino-2-methylpropanoate. (R)-3-Ureidoisobutyrate + H2O <=> (R)-3-Amino-2-methylpropanoate + CO2 + Ammonia (R04666, EC 3.5.1.6). Catalysed by beta-ureidopropionase / N-carbamoyl-L-amino-acid hydrolase: UP17_11690.

## Glyoxylate cycle (module M00012, complete in this genome)
1. Acetyl-CoA + Oxaloacetate <=> Citrate. Reaction R00351 (UP17_18160), as in step 1 of module M00009.
2. Citrate <=> cis-Aconitate. Reaction R01325 (UP17_10630), as in step 2 of module M00009.
3. cis-Aconitate <=> Isocitrate. Reaction R01900 (UP17_10630), as in step 2 of module M00009.
4. Isocitrate <=> Glyoxylate. Isocitrate <=> Succinate + Glyoxylate (R00479, EC 4.1.3.1). Catalysed by isocitrate/methylisocitrate lyase: UP17_18175.
5. Acetyl-CoA + Glyoxylate <=> (S)-Malate. (S)-Malate + CoA <=> Acetyl-CoA + H2O + Glyoxylate (R00472, EC 2.3.3.9). Catalysed by malate synthase: UP17_18180.
6. (S)-Malate <=> Oxaloacetate. Reaction R00342 (UP17_18150), as in step 10 of module M00009.

## Cysteine biosynthesis, methionine => cysteine (module M00609, complete in this genome)
1. L-Methionine <=> S-Adenosyl-L-methionine. Reaction R00177 (UP17_22035), as in step 1 of module M00034.
2. S-Adenosyl-L-methionine <=> S-Adenosyl-L-homocysteine (R10404, EC 2.1.1.-). Catalysed by putative AdoMet-dependent methyltransferase: UP17_16930.
3. S-Adenosyl-L-homocysteine <=> S-Ribosyl-L-homocysteine. S-Adenosyl-L-homocysteine + H2O <=> S-Ribosyl-L-homocysteine + Adenine (R00194, EC 3.2.2.9). Catalysed by adenosylhomocysteine nucleosidase: UP17_16925, UP17_19915.
4. S-Ribosyl-L-homocysteine <=> L-Homocysteine. S-Ribosyl-L-homocysteine <=> (S)-4,5-Dihydroxypentane-2,3-dione + L-Homocysteine (R01291, EC 4.4.1.21). Catalysed by S-ribosylhomocysteine lyase: UP17_22140.
5. L-Homocysteine <=> L-Cystathionine. O-Acetyl-L-serine + L-Homocysteine <=> L-Cystathionine + Acetate (R10305, EC 2.5.1.134). Catalysed by cystathionine beta-synthase (O-acetyl-L-serine): UP17_16920.
6. L-Cystathionine <=> L-Cysteine. L-Cystathionine + H2O <=> L-Cysteine + Ammonia + 2-Oxobutanoate (R01001, EC 4.4.1.1). Catalysed by cystathionine gamma-lyase / homocysteine desulfhydrase: UP17_16915.

## Guanine ribonucleotide biosynthesis, IMP => GDP,GTP (module M00050, complete in this genome)
1. IMP <=> Xanthosine 5'-phosphate. IMP + NAD+ + H2O <=> Xanthosine 5'-phosphate + NADH + H+ (R01130, EC 1.1.1.205). Catalysed by IMP dehydrogenase: UP17_00070.
2. Xanthosine 5'-phosphate <=> GMP. ATP + Xanthosine 5'-phosphate + Ammonia <=> AMP + Diphosphate + GMP (R01230, EC 6.3.5.2). Catalysed by GMP synthase (glutamine-hydrolysing): UP17_01870. Alternatively: ATP + Xanthosine 5'-phosphate + L-Glutamine + H2O <=> AMP + Diphosphate + GMP + L-Glutamate (R01231, EC 6.3.5.2). Catalysed by GMP synthase (glutamine-hydrolysing): UP17_01870.
3. GMP <=> GDP. ATP + GMP <=> ADP + GDP (R00332, EC 2.7.4.8). Catalysed by guanylate kinase: UP17_07490.
4. GDP <=> GTP. ATP + GDP <=> ADP + GTP (R00330, EC 2.7.4.6). Catalysed by nucleoside-diphosphate kinase: UP17_15395.

## Pyrimidine ribonucleotide biosynthesis, UMP => UDP/UTP,CDP/CTP (module M00052, complete in this genome)
1. UMP <=> UDP. ATP + UMP <=> ADP + UDP (R00158, EC 2.7.4.22). Catalysed by uridylate kinase: pyrH (UP17_07935).
2. UDP <=> UTP. ATP + UDP <=> ADP + UTP (R00156, EC 2.7.4.6). Catalysed by nucleoside-diphosphate kinase: UP17_15395.
3. UTP <=> CTP. ATP + UTP + Ammonia <=> ADP + Orthophosphate + CTP (R00571, EC 6.3.4.2). Catalysed by CTP synthase: UP17_24300. Alternatively: ATP + UTP + L-Glutamine + H2O <=> ADP + Orthophosphate + CTP + L-Glutamate (R00573, EC 6.3.4.2). Catalysed by CTP synthase: UP17_24300.
4. CTP <=> CDP. ATP + CDP <=> ADP + CTP (R00570, EC 2.7.4.6). Catalysed by nucleoside-diphosphate kinase: UP17_15395.

## Pantothenate biosynthesis, valine/L-aspartate => pantothenate (module M00119, complete in this genome)
1. L-Valine <=> 3-Methyl-2-oxobutanoic acid. Reaction R01214 (UP17_13070, UP17_14480), as in step 5 of module M00019.
2. 3-Methyl-2-oxobutanoic acid <=> 2-Dehydropantoate. 5,10-Methylenetetrahydrofolate + 3-Methyl-2-oxobutanoic acid + H2O <=> Tetrahydrofolate + 2-Dehydropantoate (R01226, EC 2.1.2.11). Catalysed by 3-methyl-2-oxobutanoate hydroxymethyltransferase: UP17_15265.
3. 2-Dehydropantoate <=> (R)-Pantoate. (R)-Pantoate + NADP+ <=> 2-Dehydropantoate + NADPH + H+ (R02472, EC 1.1.1.169). Catalysed by 2-dehydropantoate 2-reductase: UP17_02525, UP17_07255.
4. New starting compound: L-Aspartate <=> beta-Alanine. L-Aspartate <=> beta-Alanine + CO2 (R00489, EC 4.1.1.11). Catalysed by aspartate 1-decarboxylase: UP17_15255.
5. (R)-Pantoate + beta-Alanine <=> Pantothenate. ATP + (R)-Pantoate + beta-Alanine <=> AMP + Diphosphate + Pantothenate (R02473, EC 6.3.2.1). Catalysed by pantoate--beta-alanine ligase: UP17_15260.

## Coenzyme A biosynthesis, pantothenate => CoA (module M00120, complete in this genome)
1. Pantothenate <=> D-4'-Phosphopantothenate. ATP + Pantothenate <=> ADP + D-4'-Phosphopantothenate (R03018, EC 2.7.1.33). Catalysed by type I pantothenate kinase: UP17_02845; type III pantothenate kinase: UP17_00405.
2. D-4'-Phosphopantothenate <=> (R)-4'-Phosphopantothenoyl-L-cysteine. CTP + D-4'-Phosphopantothenate + L-Cysteine <=> CMP + Diphosphate + (R)-4'-Phosphopantothenoyl-L-cysteine (R04231, EC 6.3.2.5). Catalysed by phosphopantothenoylcysteine decarboxylase / phosphopantothenate---cysteine ligase: UP17_07500.
3. (R)-4'-Phosphopantothenoyl-L-cysteine <=> Pantetheine 4'-phosphate. (R)-4'-Phosphopantothenoyl-L-cysteine <=> Pantetheine 4'-phosphate + CO2 (R03269, EC 4.1.1.36). Catalysed by phosphopantothenoylcysteine decarboxylase / phosphopantothenate---cysteine ligase: UP17_07500.
4. Pantetheine 4'-phosphate <=> Dephospho-CoA. ATP + Pantetheine 4'-phosphate <=> Diphosphate + Dephospho-CoA (R03035, EC 2.7.7.3). Catalysed by pantetheine-phosphate adenylyltransferase: coaD (UP17_07200).
5. Dephospho-CoA <=> CoA. ATP + Dephospho-CoA <=> ADP + CoA (R00130, EC 2.7.1.24). Catalysed by dephospho-CoA kinase: UP17_18110.

## Biotin biosynthesis, pimeloyl-ACP/CoA => biotin (module M00123, complete in this genome)
1. Pimeloyl-[acyl-carrier protein] <=> 8-Amino-7-oxononanoate. Pimeloyl-[acyl-carrier protein] + L-Alanine <=> 8-Amino-7-oxononanoate + Acyl-carrier protein + CO2 (R10124, EC 2.3.1.47). Catalysed by 8-amino-7-oxononanoate synthase: UP17_02275.
2. New starting compound: Pimeloyl-CoA <=> 8-Amino-7-oxononanoate. Pimeloyl-CoA + L-Alanine <=> 8-Amino-7-oxononanoate + CoA + CO2 (R03210, EC 2.3.1.47). Catalysed by 8-amino-7-oxononanoate synthase: UP17_02275.
3. 8-Amino-7-oxononanoate <=> 7,8-Diaminononanoate. S-Adenosyl-L-methionine + 8-Amino-7-oxononanoate <=> S-Adenosyl-4-methylthio-2-oxobutanoate + 7,8-Diaminononanoate (R03231, EC 2.6.1.62). Catalysed by adenosylmethionine---8-amino-7-oxononanoate aminotransferase: UP17_21825.
4. 7,8-Diaminononanoate <=> Dethiobiotin. ATP + 7,8-Diaminononanoate + CO2 <=> ADP + Orthophosphate + Dethiobiotin (R03182, EC 6.3.3.3). Catalysed by dethiobiotin synthetase: UP17_21820.
5. Dethiobiotin <=> Biotin. Dethiobiotin + Sulfur donor + 2 S-Adenosyl-L-methionine + 2 e- + 2 H+ <=> Biotin + 2 L-Methionine + 2 5'-Deoxyadenosine (R01078, EC 2.8.1.6). Catalysed by biotin synthase: UP17_21805.

## Glycogen biosynthesis, glucose-1P => glycogen/starch (module M00854, complete in this genome)
1. D-Glucose 1-phosphate <=> UDP-glucose. UTP + D-Glucose 1-phosphate <=> Diphosphate + UDP-glucose (R00289, EC 2.7.7.9). Catalysed by UTP--glucose-1-phosphate uridylyltransferase: UP17_04490, UP17_12725, UP17_17230, UP17_21580.
2. UDP-glucose <=> Amylose. UDP-glucose + Amylose <=> UDP + Amylose (R00292, EC 2.4.1.11). Catalysed by glycogen synthase: UP17_23845.
3. From the substrate of step 1: D-Glucose 1-phosphate <=> ADP-glucose. ATP + D-Glucose 1-phosphate <=> Diphosphate + ADP-glucose (R00948, EC 2.7.7.27). Catalysed by glucose-1-phosphate adenylyltransferase: UP17_12870, glgC (UP17_12875).
4. ADP-glucose <=> Amylose. ADP-glucose + Amylose <=> ADP + Amylose (R02421, EC 2.4.1.21). Catalysed by starch synthase: UP17_12865.
5. Amylose <=> Starch (R02110, EC 2.4.1.18). Catalysed by 1,4-alpha-glucan branching enzyme: UP17_12880.

## Molybdenum cofactor biosynthesis, GTP => molybdenum cofactor (module M00880, complete in this genome)
1. GTP <=> (8S)-3',8-Cyclo-7,8-dihydroguanosine 5'-triphosphate. GTP + S-Adenosyl-L-methionine + Reduced acceptor <=> (8S)-3',8-Cyclo-7,8-dihydroguanosine 5'-triphosphate + 5'-Deoxyadenosine + L-Methionine + Acceptor (R09394, EC 4.1.99.22). Catalysed by GTP 3',8-cyclase: UP17_05850.
2. (8S)-3',8-Cyclo-7,8-dihydroguanosine 5'-triphosphate <=> Precursor Z. (8S)-3',8-Cyclo-7,8-dihydroguanosine 5'-triphosphate + H2O <=> Precursor Z + Diphosphate (R11372, EC 4.6.1.17). Catalysed by cyclic pyranopterin monophosphate synthase: UP17_01540.
3. Precursor Z <=> Molybdopterin. Precursor Z + 2 Thiocarboxy-[sulfur-carrier protein] <=> Molybdopterin + 2 Sulfur-carrier protein (R09395, EC 2.8.1.12). Catalysed by molybdopterin synthase catalytic subunit: UP17_24470.
4. Molybdopterin <=> Adenylated molybdopterin. ATP + Molybdopterin <=> Diphosphate + Adenylated molybdopterin (R09726, EC 2.7.7.75). Catalysed by molybdopterin adenylyltransferase: UP17_18290.
5. Adenylated molybdopterin <=> Molybdoenzyme molybdenum cofactor. Adenylated molybdopterin + Molybdate <=> Molybdoenzyme molybdenum cofactor + AMP + H2O (R09735, EC 2.10.1.1). Catalysed by molybdopterin molybdotransferase: UP17_02725.

## Adenine ribonucleotide biosynthesis, IMP => ADP,ATP (module M00049, complete in this genome)
1. IMP <=> N6-(1,2-Dicarboxyethyl)-AMP. GTP + IMP + L-Aspartate <=> GDP + Orthophosphate + N6-(1,2-Dicarboxyethyl)-AMP (R01135, EC 6.3.4.4). Catalysed by adenylosuccinate synthase: UP17_24930.
2. N6-(1,2-Dicarboxyethyl)-AMP <=> AMP. N6-(1,2-Dicarboxyethyl)-AMP <=> Fumarate + AMP (R01083, EC 4.3.2.2). Catalysed by adenylosuccinate lyase: UP17_01960.
3. AMP <=> ADP. ATP + AMP <=> 2 ADP (R00127, EC 2.7.4.3). Catalysed by adenylate kinase: UP17_00795.
4. ADP <=> ATP. ATP + NDP <=> ADP + Nucleoside triphosphate (R00331, EC 2.7.4.6). Catalysed by nucleoside-diphosphate kinase: UP17_15395.

## Polyamine biosynthesis, arginine => agmatine => putrescine => spermidine (module M00133, complete in this genome)
1. L-Arginine <=> Agmatine. L-Arginine <=> Agmatine + CO2 (R00566, EC 4.1.1.19). Catalysed by arginine decarboxylase: UP17_06990, UP17_25475.
2. Agmatine <=> Putrescine. Agmatine + H2O <=> Putrescine + Urea (R01157, EC 3.5.3.11). Catalysed by agmatinase: UP17_04290, UP17_09140, UP17_14935, UP17_24365.
3. New starting compound: S-Adenosyl-L-methionine <=> S-Adenosylmethioninamine. Reaction R00178 (UP17_12340, UP17_18095), as in step 2 of module M00034.
4. S-Adenosylmethioninamine + Putrescine <=> Spermidine. Reaction R01920 (UP17_24370), as in step 3 of module M00034.

## Assimilatory sulfate reduction, sulfate => H2S (module M00176, complete in this genome)
1. Sulfate <=> Adenylyl sulfate. ATP + Sulfate <=> Diphosphate + Adenylyl sulfate (R00529, EC 2.7.7.4). Catalysed by sulfate adenylyltransferase: sat (UP17_12960), sat (UP17_13300).
2. Adenylyl sulfate <=> 3'-Phosphoadenylyl sulfate. ATP + Adenylyl sulfate <=> ADP + 3'-Phosphoadenylyl sulfate (R00509, EC 2.7.1.25). Catalysed by adenylylsulfate kinase: UP17_12955, UP17_13305.
3. 3'-Phosphoadenylyl sulfate <=> Sulfite. Thioredoxin + 3'-Phosphoadenylyl sulfate <=> Thioredoxin disulfide + Sulfite + Adenosine 3',5'-bisphosphate (R02021, EC 1.8.4.8). Catalysed by phosphoadenosine phosphosulfate reductase: UP17_12965.
4. Sulfite <=> Hydrogen sulfide. Hydrogen sulfide + 3 NADP+ + 3 H2O <=> Sulfite + 3 NADPH + 3 H+ (R00858, EC 1.8.1.2). Catalysed by sulfite reductase (NADPH) flavoprotein alpha-component: UP17_11045; sulfite reductase (NADPH) hemoprotein beta-component: UP17_11050.

## Glycine cleavage system (module M00621, complete in this genome)
1. Glycine + Lipoylprotein <=> [Protein]-S8-aminomethyldihydrolipoyllysine + CO2 (R03425, EC 1.4.4.2). Catalysed by glycine cleavage system P protein (glycine dehydrogenase) subunit 1: UP17_11880, UP17_16220; glycine cleavage system P protein (glycine dehydrogenase) subunit 2: UP17_11885, UP17_16215.
2. [Protein]-S8-aminomethyldihydrolipoyllysine + Tetrahydrofolate <=> Dihydrolipoylprotein + 5,10-Methylenetetrahydrofolate + Ammonia (R04125, EC 2.1.2.10). Catalysed by glycine cleavage system T protein (aminomethyltransferase): UP17_11870, UP17_16225.
3. Dihydrolipoylprotein <=> Lipoylprotein. Dihydrolipoylprotein + NAD+ <=> Lipoylprotein + NADH + H+ (R03815, EC 1.8.1.4). Catalysed by dihydrolipoyl dehydrogenase: UP17_05225, UP17_06970, UP17_10545, UP17_11900, acoL, UP17_16010.
4. From the substrate of step 2: Glycine + Tetrahydrofolate <=> Ammonia + 5,10-Methylenetetrahydrofolate. Glycine + Tetrahydrofolate + NAD+ <=> 5,10-Methylenetetrahydrofolate + Ammonia + CO2 + NADH + H+ (R01221, EC 1.4.1.27). Catalysed by glycine cleavage system P protein (glycine dehydrogenase) subunit 1: UP17_11880, UP17_16220; glycine cleavage system P protein (glycine dehydrogenase) subunit 2: UP17_11885, UP17_16215; dihydrolipoyl dehydrogenase: UP17_05225, UP17_06970, UP17_10545, UP17_11900, acoL, UP17_16010; glycine cleavage system T protein (aminomethyltransferase): UP17_11870, UP17_16225; glycine cleavage system H protein: UP17_11875, UP17_23180.

## Leucine biosynthesis, 2-oxoisovalerate => 2-oxoisocaproate (module M00432, complete in this genome)
1. 3-Methyl-2-oxobutanoic acid + Acetyl-CoA <=> alpha-Isopropylmalate. alpha-Isopropylmalate + CoA <=> Acetyl-CoA + 3-Methyl-2-oxobutanoic acid + H2O (R01213, EC 2.3.3.13). Catalysed by 2-isopropylmalate synthase: UP17_17725.
2. alpha-Isopropylmalate => (2R,3S)-3-Isopropylmalate. alpha-Isopropylmalate <=> 2-Isopropylmaleate + H2O (R03968, EC 4.2.1.33). Catalysed by 3-isopropylmalate/(R)-2-methylmalate dehydratase large subunit: UP17_17715; 3-isopropylmalate/(R)-2-methylmalate dehydratase small subunit: UP17_17710. Then: (2R,3S)-3-Isopropylmalate <=> 2-Isopropylmaleate + H2O (R04001, EC 4.2.1.33). Catalysed by 3-isopropylmalate/(R)-2-methylmalate dehydratase large subunit: UP17_17715; 3-isopropylmalate/(R)-2-methylmalate dehydratase small subunit: UP17_17710.
3. (2R,3S)-3-Isopropylmalate <=> 4-Methyl-2-oxopentanoate. (2R,3S)-3-Isopropylmalate + NAD+ <=> (2S)-2-Isopropyl-3-oxosuccinate + NADH + H+ (R04426, EC 1.1.1.85). Catalysed by 3-isopropylmalate dehydrogenase: UP17_17720. Then: 4-Methyl-2-oxopentanoate + CO2 <=> (2S)-2-Isopropyl-3-oxosuccinate (R01652). Non-enzymatic.

## Fatty acid biosynthesis, initiation (module M00082, complete in this genome)
1. Acetyl-CoA <=> Malonyl-CoA. ATP + Acetyl-CoA + HCO3- <=> ADP + Orthophosphate + Malonyl-CoA (R00742, EC 6.4.1.2). Catalysed by acetyl-CoA carboxylase, biotin carboxylase subunit: UP17_10225, UP17_11100, UP17_16105; acetyl-CoA carboxylase carboxyl transferase subunit alpha: UP17_01765, UP17_18200; acetyl-CoA carboxylase carboxyl transferase subunit beta: UP17_01770, UP17_18205; acetyl-CoA carboxylase biotin carboxyl carrier protein: UP17_10230, UP17_11105, UP17_16110.
2. Malonyl-CoA <=> Malonyl-[acyl-carrier protein]. Malonyl-CoA + Acyl-carrier protein <=> CoA + Malonyl-[acyl-carrier protein] (R01626, EC 2.3.1.39). Catalysed by [acyl-carrier-protein] S-malonyltransferase: UP17_07600.
3. From the substrate of step 1: Acetyl-CoA <=> Acetyl-[acyl-carrier protein]. Reaction R01624. No gene is listed for this step.
4. Acetyl-[acyl-carrier protein] + Malonyl-[acyl-carrier protein] <=> Acetoacetyl-[acp]. Reaction R04355 (UP17_05960, UP17_19760), as in step 1 of module M00083.
  Alternative to steps 3-4: Acetyl-CoA + Malonyl-[acyl-carrier protein] <=> Acetoacetyl-[acp]. Acetyl-CoA + Malonyl-[acyl-carrier protein] <=> Acetoacetyl-[acp] + CoA + CO2 (R10707, EC 2.3.1.180). Catalysed by 3-oxoacyl-[acyl-carrier-protein] synthase III: UP17_03195, UP17_05955.

## Proline metabolism (module M00972, complete in this genome)
1. L-Ornithine <=> L-Glutamate 5-semialdehyde. L-Ornithine + 2-Oxoglutarate <=> L-Glutamate 5-semialdehyde + L-Glutamate (R00667, EC 2.6.1.13). Catalysed by ornithine--oxo-acid transaminase: rocD (UP17_19110).
2. L-Glutamate 5-semialdehyde <=> (S)-1-Pyrroline-5-carboxylate. L-Glutamate 5-semialdehyde <=> (S)-1-Pyrroline-5-carboxylate + H2O (R03314). Non-enzymatic.
3. (S)-1-Pyrroline-5-carboxylate <=> L-Proline. L-Proline + NAD+ <=> (S)-1-Pyrroline-5-carboxylate + NADH + H+ (R01248, EC 1.5.1.2). Catalysed by pyrroline-5-carboxylate reductase: UP17_04605, UP17_12425, UP17_15870. Alternatively: L-Proline + NADP+ <=> (S)-1-Pyrroline-5-carboxylate + NADPH + H+ (R01251, EC 1.5.1.2). Catalysed by pyrroline-5-carboxylate reductase: UP17_04605, UP17_12425, UP17_15870.
4. L-Proline <=> (S)-1-Pyrroline-5-carboxylate. L-Proline + Quinone <=> (S)-1-Pyrroline-5-carboxylate + Hydroquinone (R01253, EC 1.5.5.2). Catalysed by proline dehydrogenase: UP17_22380, UP17_23205, UP17_25080.

## Thiamine salvage pathway, HMP/HET => TMP (module M00899, complete in this genome)
1. 5-(2-Hydroxyethyl)-4-methylthiazole <=> 4-Methyl-5-(2-phosphooxyethyl)thiazole. ATP + 5-(2-Hydroxyethyl)-4-methylthiazole <=> ADP + 4-Methyl-5-(2-phosphooxyethyl)thiazole (R04448, EC 2.7.1.50). Catalysed by hydroxyethylthiazole kinase: UP17_06435.
2. New starting compound: 4-Amino-5-hydroxymethyl-2-methylpyrimidine <=> 4-Amino-2-methyl-5-(phosphooxymethyl)pyrimidine. ATP + 4-Amino-5-hydroxymethyl-2-methylpyrimidine <=> ADP + 4-Amino-2-methyl-5-(phosphooxymethyl)pyrimidine (R03471, EC 2.7.1.49). Catalysed by hydroxymethylpyrimidine/phosphomethylpyrimidine kinase: UP17_06440.
3. 4-Amino-2-methyl-5-(phosphooxymethyl)pyrimidine <=> 4-Amino-5-hydroxymethyl-2-methylpyrimidine diphosphate. ATP + 4-Amino-2-methyl-5-(phosphooxymethyl)pyrimidine <=> ADP + 4-Amino-5-hydroxymethyl-2-methylpyrimidine diphosphate (R04509, EC 2.7.4.7). Catalysed by hydroxymethylpyrimidine/phosphomethylpyrimidine kinase: UP17_06440.
